AGORA2 Escherichia coli TA271: Transport, periplasmatic (part 6 of 6)
Organism: Escherichia coli TA271
1133 reactions.

reaction | equation | compartment | EC | gene rule | PMID
SCH_57871tepp: beta-glucuronidase reaction product export SCH 57871, periplasmatic | SCH 57871 [cytosol] → SCH 57871 [periplasm] | several | - | - | -
SCH_57871tex: SCH 57871 diffusion extracellular to periplasm | SCH 57871 [extracellular space] ⇌ SCH 57871 [periplasm] | several | - | - | -
SELNItex: selenite diffusion extracellular to periplasm | selenite [extracellular space] ⇌ selenite [periplasm] | several | - | - | -
SELtex: selenate diffusion extracellular to periplasm | selenate [extracellular space] ⇌ selenate [periplasm] | several | - | - | -
SER_Dtex: D-serine diffusion extracellular to periplasm | D-serine [extracellular space] ⇌ D-serine [periplasm] | several | - | - | -
DSERt2rpp: d_Serine transport via proton symport, periplasmatic | H+ [periplasm] + D-serine [periplasm] ⇌ H+ [cytosol] + D-serine [cytosol] | several | - | - | -
SER_Ltex: L-serine diffusion extracellular to periplasm | L-serine [extracellular space] ⇌ L-serine [periplasm] | several | - | - | -
r2471pp: Major Facilitator (Mfs) Tcdb:2.A.18.8.1, periplasmatic | H+ [periplasm] + L-serine [periplasm] → H+ [cytosol] + L-serine [cytosol] | several | - | - | -
r2526pp: Major Facilitator (Mfs) Tcdb:2.A.1.44.1, periplasmatic | L-serine [periplasm] ⇌ L-serine [cytosol] | several | - | - | -
SFND_1689_GLCtex: Nw 1689 Acyl Glucuronide diffusion extracellular to periplasm | Nw 1689 Acyl Glucuronide [extracellular space] ⇌ Nw 1689 Acyl Glucuronide [periplasm] | several | - | - | -
SFND_1689_GLCt2pp: Glucuronate transport in via proton symport Nw 1689 Acyl Glucuronide, periplasmatic | H+ [periplasm] + Nw 1689 Acyl Glucuronide [periplasm] → H+ [cytosol] + Nw 1689 Acyl Glucuronide [cytosol] | several | - | - | -
SFND_1689tepp: beta-glucuronidase reaction product export Nw 1689 (N-Dealkylated Safinamide), periplasmatic | Nw 1689 (N-Dealkylated Safinamide) [cytosol] → Nw 1689 (N-Dealkylated Safinamide) [periplasm] | several | - | - | -
SFND_1689tex: Nw 1689 (N-Dealkylated Safinamide) diffusion extracellular to periplasm | Nw 1689 (N-Dealkylated Safinamide) [extracellular space] ⇌ Nw 1689 (N-Dealkylated Safinamide) [periplasm] | several | - | - | -
SFTZ_GLCtex: Sulfathiazole Glucuronide diffusion extracellular to periplasm | Sulfathiazole Glucuronide [extracellular space] ⇌ Sulfathiazole Glucuronide [periplasm] | several | - | - | -
SFTZ_GLCt2pp: Glucuronate transport in via proton symport Sulfathiazole Glucuronide, periplasmatic | H+ [periplasm] + Sulfathiazole Glucuronide [periplasm] → H+ [cytosol] + Sulfathiazole Glucuronide [cytosol] | several | - | - | -
SFTZtepp: beta-glucuronidase reaction product export Sulfathiazole, periplasmatic | Sulfathiazole [cytosol] → Sulfathiazole [periplasm] | several | - | - | -
SFTZtex: Sulfathiazole diffusion extracellular to periplasm | Sulfathiazole [extracellular space] ⇌ Sulfathiazole [periplasm] | several | - | - | -
SHEMEtex: Siroheme diffusion extracellular to periplasm | Siroheme [extracellular space] ⇌ Siroheme [periplasm] | several | - | - | -
SHEMEabcpp: Siroheme transport via ABC system, periplasmatic | ATP [cytosol] + H2O [cytosol] + Siroheme [periplasm] → ADP [cytosol] + H+ [cytosol] + phosphate [cytosol] + Siroheme [cytosol] | several | - | - | -
SIMVGLUCtex: simvastatin-acyl-glucuronide diffusion extracellular to periplasm | simvastatin-acyl-glucuronide [extracellular space] ⇌ simvastatin-acyl-glucuronide [periplasm] | several | - | - | -
SIMVGLUCt2pp: Glucuronate transport in via proton symport simvastatin-acyl-glucuronide, periplasmatic | H+ [periplasm] + simvastatin-acyl-glucuronide [periplasm] → H+ [cytosol] + simvastatin-acyl-glucuronide [cytosol] | several | - | - | -
SMAP_GLCtex: 2-Sulfamoylacetylphenol Glucuronide diffusion extracellular to periplasm | 2-Sulfamoylacetylphenol Glucuronide [extracellular space] ⇌ 2-Sulfamoylacetylphenol Glucuronide [periplasm] | several | - | - | -
SMAP_GLCt2pp: Glucuronate transport in via proton symport 2-Sulfamoylacetylphenol Glucuronide, periplasmatic | H+ [periplasm] + 2-Sulfamoylacetylphenol Glucuronide [periplasm] → H+ [cytosol] + 2-Sulfamoylacetylphenol Glucuronide [cytosol] | several | - | - | -
SMAPtepp: beta-glucuronidase reaction product export 2-Sulfamoylacetylphenol, periplasmatic | 2-Sulfamoylacetylphenol [cytosol] → 2-Sulfamoylacetylphenol [periplasm] | several | - | - | -
SMAPtex: 2-Sulfamoylacetylphenol diffusion extracellular to periplasm | 2-Sulfamoylacetylphenol [extracellular space] ⇌ 2-Sulfamoylacetylphenol [periplasm] | several | - | - | -
SMVACIDtepp: beta-glucuronidase reaction product export simvastatin dihydroxy acid form, periplasmatic | simvastatin dihydroxy acid form [cytosol] → simvastatin dihydroxy acid form [periplasm] | several | - | - | -
SMVACIDtex: simvastatin dihydroxy acid form diffusion extracellular to periplasm | simvastatin dihydroxy acid form [extracellular space] ⇌ simvastatin dihydroxy acid form [periplasm] | several | - | - | -
SN38Gtex: SN38 glucuronide diffusion extracellular to periplasm | SN38 glucuronide [extracellular space] ⇌ SN38 glucuronide [periplasm] | several | - | - | -
SN38Gt2pp: Glucuronate transport in via proton symport SN38 glucuronide, periplasmatic | H+ [periplasm] + SN38 glucuronide [periplasm] → H+ [cytosol] + SN38 glucuronide [cytosol] | several | - | - | -
SN38tepp: beta-glucuronidase reaction product export SN-38 (active metabolite of irinotecan), periplasmatic | SN-38 [cytosol] → SN-38 [periplasm] | several | - | - | -
SN38tex: SN-38 diffusion extracellular to periplasm | SN-38 [extracellular space] ⇌ SN-38 [periplasm] | several | - | - | -
SO4tex: sulfate diffusion extracellular to periplasm | sulfate [extracellular space] ⇌ sulfate [periplasm] | several | - | - | -
SO4t2pp: sulfate transport in via proton symport, periplasmatic | H+ [periplasm] + sulfate [periplasm] ⇌ H+ [cytosol] + sulfate [cytosol] | several | - | - | -
SULabcpp: sulfate transport via ABC system, periplasmatic | ATP [cytosol] + H2O [cytosol] + sulfate [periplasm] → ADP [cytosol] + H+ [cytosol] + phosphate [cytosol] + sulfate [cytosol] | several | 3.6.3.25 | - | -
SPMDtex: Spermidine diffusion extracellular to periplasm | Spermidine [extracellular space] ⇌ Spermidine [periplasm] | several | - | - | -
SPMDabcpp: spermidine transport via ABC system, periplasmatic | ATP [cytosol] + H2O [cytosol] + Spermidine [periplasm] → ADP [cytosol] + H+ [cytosol] + phosphate [cytosol] + Spermidine [cytosol] | several | 3.6.3.31 | - | -
SPZ_GLCtex: Sulfinpyrazone Glucuronide diffusion extracellular to periplasm | Sulfinpyrazone Glucuronide [extracellular space] ⇌ Sulfinpyrazone Glucuronide [periplasm] | several | - | - | -
SPZ_GLCt2pp: Glucuronate transport in via proton symport Sulfinpyrazone Glucuronide, periplasmatic | H+ [periplasm] + Sulfinpyrazone Glucuronide [periplasm] → H+ [cytosol] + Sulfinpyrazone Glucuronide [cytosol] | several | - | - | -
SPZ_SFN_GLCtex: Sulfinpyrazone Sulfone Glucuronide diffusion extracellular to periplasm | Sulfinpyrazone Sulfone Glucuronide [extracellular space] ⇌ Sulfinpyrazone Sulfone Glucuronide [periplasm] | several | - | - | -
SPZ_SFN_GLCt2pp: Glucuronate transport in via proton symport Sulfinpyrazone Sulfone Glucuronide, periplasmatic | H+ [periplasm] + Sulfinpyrazone Sulfone Glucuronide [periplasm] → H+ [cytosol] + Sulfinpyrazone Sulfone Glucuronide [cytosol] | several | - | - | -
SPZ_SFNtepp: beta-glucuronidase reaction product export Sulfinpyrazone Sulfone, periplasmatic | Sulfinpyrazone Sulfone [cytosol] → Sulfinpyrazone Sulfone [periplasm] | several | - | - | -
SPZ_SFNtex: Sulfinpyrazone Sulfone diffusion extracellular to periplasm | Sulfinpyrazone Sulfone [extracellular space] ⇌ Sulfinpyrazone Sulfone [periplasm] | several | - | - | -
SPZtepp: beta-glucuronidase reaction product export Sulfinpyrazone, periplasmatic | Sulfinpyrazone [cytosol] → Sulfinpyrazone [periplasm] | several | - | - | -
SPZtex: Sulfinpyrazone diffusion extracellular to periplasm | Sulfinpyrazone [extracellular space] ⇌ Sulfinpyrazone [periplasm] | several | - | - | -
STG_M3tex: Sitagliptin M3 (Ether Glucuronide Conjugate Of A Hydroxylated Derivative) diffusion extracellular to periplasm | Sitagliptin M3 (Ether Glucuronide Conjugate Of A Hydroxylated Derivative) [extracellular space] ⇌ Sitagliptin M3 (Ether Glucuronide Conjugate Of A Hydroxylated Derivative) [periplasm] | several | - | - | -
STG_M3t2pp: Glucuronate transport in via proton symport Sitagliptin M3 (Ether Glucuronide Conjugate Of A Hydroxylated Derivative), periplasm... <Preview truncated at 128 characters> | H+ [periplasm] + Sitagliptin M3 (Ether Glucuronide Conjugate Of A Hydroxylated Derivative) [periplasm] → H+ [cytosol] + Sitagliptin M3 (Ether Glucuronide Conjugate Of A Hydroxylated Derivative) [cytosol] | several | - | - | -
STG_M4tex: Sitagliptin M4 (N-Carbomyl Glucuronide Conjugate) diffusion extracellular to periplasm | Sitagliptin M4 (N-Carbomyl Glucuronide Conjugate) [extracellular space] ⇌ Sitagliptin M4 (N-Carbomyl Glucuronide Conjugate) [periplasm] | several | - | - | -
STG_M4t2pp: Glucuronate transport in via proton symport Sitagliptin M4 (N-Carbomyl Glucuronide Conjugate), periplasmatic | H+ [periplasm] + Sitagliptin M4 (N-Carbomyl Glucuronide Conjugate) [periplasm] → H+ [cytosol] + Sitagliptin M4 (N-Carbomyl Glucuronide Conjugate) [cytosol] | several | - | - | -
STGtepp: beta-glucuronidase reaction product export Sitagliptin, periplasmatic | Sitagliptin [cytosol] → Sitagliptin [periplasm] | several | - | - | -
STGtex: Sitagliptin diffusion extracellular to periplasm | Sitagliptin [extracellular space] ⇌ Sitagliptin [periplasm] | several | - | - | -
SUCRtex: Sucrose diffusion extracellular to periplasm | Sucrose [extracellular space] ⇌ Sucrose [periplasm] | several | - | - | -
SUCptspp: sucrose transport via PEP:Pyr PTS, periplasmatic | Phosphoenolpyruvate [cytosol] + Sucrose [periplasm] → Pyruvate [cytosol] + Sucrose 6-phosphate [cytosol] | several | - | - | -
SULFACtex: sulfoacetate diffusion extracellular to periplasm | sulfoacetate [extracellular space] ⇌ sulfoacetate [periplasm] | several | - | - | -
SULFACabcpp: sulfoacetate transport via ABC system, periplasmatic | ATP [cytosol] + H2O [cytosol] + sulfoacetate [periplasm] → ADP [cytosol] + H+ [cytosol] + phosphate [cytosol] + sulfoacetate [cytosol] | several | - | - | -
S_4OH_WARF_GLCtex: S-4-Hydroxywarfarin Glucuronate diffusion extracellular to periplasm | S-4-Hydroxywarfarin Glucuronate [extracellular space] ⇌ S-4-Hydroxywarfarin Glucuronate [periplasm] | several | - | - | -
S_4OH_WARF_GLCt2pp: Glucuronate transport in via proton symport S-4-Hydroxywarfarin Glucuronate, periplasmatic | S-4-Hydroxywarfarin Glucuronate [periplasm] + H+ [periplasm] → S-4-Hydroxywarfarin Glucuronate [cytosol] + H+ [cytosol] | several | - | - | -
S_4OH_WARFtepp: beta-glucuronidase reaction product export S-4-Hydroxywarfarin, periplasmatic | S-4-Hydroxywarfarin [cytosol] → S-4-Hydroxywarfarin [periplasm] | several | - | - | -
S_4OH_WARFtex: S-4-Hydroxywarfarin diffusion extracellular to periplasm | S-4-Hydroxywarfarin [extracellular space] ⇌ S-4-Hydroxywarfarin [periplasm] | several | - | - | -
S_6OH_WARF_GLCtex: S-6-Hydroxywarfarin Glucuronate diffusion extracellular to periplasm | S-6-Hydroxywarfarin Glucuronate [extracellular space] ⇌ S-6-Hydroxywarfarin Glucuronate [periplasm] | several | - | - | -
S_6OH_WARF_GLCt2pp: Glucuronate transport in via proton symport S-6-Hydroxywarfarin Glucuronate, periplasmatic | S-6-Hydroxywarfarin Glucuronate [periplasm] + H+ [periplasm] → S-6-Hydroxywarfarin Glucuronate [cytosol] + H+ [cytosol] | several | - | - | -
S_6OH_WARFtepp: beta-glucuronidase reaction product export S-6-Hydroxywarfarin, periplasmatic | S-6-Hydroxywarfarin [cytosol] → S-6-Hydroxywarfarin [periplasm] | several | - | - | -
S_6OH_WARFtex: S-6-Hydroxywarfarin diffusion extracellular to periplasm | S-6-Hydroxywarfarin [extracellular space] ⇌ S-6-Hydroxywarfarin [periplasm] | several | - | - | -
TAGURtex: D-Tagaturonate diffusion extracellular to periplasm | D-Tagaturonate [extracellular space] ⇌ D-Tagaturonate [periplasm] | several | - | - | -
TAGURabcpp: D-Tagaturonate transport via ABC system, periplasmatic | ATP [cytosol] + H2O [cytosol] + D-Tagaturonate [periplasm] → ADP [cytosol] + H+ [cytosol] + phosphate [cytosol] + D-Tagaturonate [cytosol] | several | - | - | -
TATtex: N-(2-Methyl-3-Chlorophenyl)-Anthranilic Acid diffusion extracellular to periplasm | N-(2-Methyl-3-Chlorophenyl)-Anthranilic Acid [extracellular space] ⇌ N-(2-Methyl-3-Chlorophenyl)-Anthranilic Acid [periplasm] | several | - | - | -
TATt2pp: Glucuronate transport in via proton symport N-(2-Methyl-3-Chlorophenyl)-Anthranilic Acid, periplasmatic | H+ [periplasm] + N-(2-Methyl-3-Chlorophenyl)-Anthranilic Acid [periplasm] → H+ [cytosol] + N-(2-Methyl-3-Chlorophenyl)-Anthranilic Acid [cytosol] | several | - | - | -
TAURtex: Taurine diffusion extracellular to periplasm | Taurine [extracellular space] ⇌ Taurine [periplasm] | several | - | - | -
TAURabcpp: taurine transport via ABC system, periplasmatic | ATP [cytosol] + H2O [cytosol] + Taurine [periplasm] → ADP [cytosol] + H+ [cytosol] + phosphate [cytosol] + Taurine [cytosol] | several | 3.6.3.36 | - | -
TGZ_GLCtex: Troglitazone Glucuronide diffusion extracellular to periplasm | Troglitazone Glucuronide [extracellular space] ⇌ Troglitazone Glucuronide [periplasm] | several | - | - | -
TGZ_GLCt2pp: Glucuronate transport in via proton symport Troglitazone Glucuronide, periplasmatic | H+ [periplasm] + Troglitazone Glucuronide [periplasm] → H+ [cytosol] + Troglitazone Glucuronide [cytosol] | several | - | - | -
TGZtepp: beta-glucuronidase reaction product export Troglitazone, periplasmatic | Troglitazone [cytosol] → Troglitazone [periplasm] | several | - | - | -
TGZtex: Troglitazone diffusion extracellular to periplasm | Troglitazone [extracellular space] ⇌ Troglitazone [periplasm] | several | - | - | -
THFtepp: Tetrahydrofolate secretion, periplasmatic | 5,6,7,8-Tetrahydrofolate [cytosol] → 5,6,7,8-Tetrahydrofolate [periplasm] | several | - | - | -
THFtex: 5,6,7,8-Tetrahydrofolate diffusion extracellular to periplasm | 5,6,7,8-Tetrahydrofolate [extracellular space] ⇌ 5,6,7,8-Tetrahydrofolate [periplasm] | several | - | - | -
THMtex: Thiamin diffusion extracellular to periplasm | Thiamin [extracellular space] ⇌ Thiamin [periplasm] | several | - | - | -
THMabcpp: thiamine transport via ABC system, periplasmatic | ATP [cytosol] + H2O [cytosol] + Thiamin [periplasm] → ADP [cytosol] + H+ [cytosol] + phosphate [cytosol] + Thiamin [cytosol] | several | - | - | -
THMtepp: Thiamine export via diffusion, periplasmatic | Thiamin [cytosol] → Thiamin [periplasm] | several | - | - | -
THR_Ltex: L-threonine diffusion extracellular to periplasm | L-threonine [extracellular space] ⇌ L-threonine [periplasm] | several | - | - | -
THRt2rpp: L-threonine reversible transport via proton symport, periplasmatic | H+ [periplasm] + L-threonine [periplasm] ⇌ H+ [cytosol] + L-threonine [cytosol] | several | - | - | -
THSACMPtepp: beta-glucuronidase reaction product export thiomethyl-sulphoxide-conjugate-acetaminophen, periplasmatic | thiomethyl-sulphoxide-conjugate-acetaminophen [cytosol] → thiomethyl-sulphoxide-conjugate-acetaminophen [periplasm] | several | - | - | -
THSACMPtex: thiomethyl-sulphoxide-conjugate-acetaminophen diffusion extracellular to periplasm | thiomethyl-sulphoxide-conjugate-acetaminophen [extracellular space] ⇌ thiomethyl-sulphoxide-conjugate-acetaminophen [periplasm] | several | - | - | -
THYMDtex: Thymidine diffusion extracellular to periplasm | Thymidine [extracellular space] ⇌ Thymidine [periplasm] | several | - | - | -
THMDt2rpp: Thymidine Transport in via Proton Symport Reversible, periplasmatic | H+ [periplasm] + Thymidine [periplasm] ⇌ H+ [cytosol] + Thymidine [cytosol] | several | - | - | -
THMDt4pp: Thymidine Transport in via Sodium Symport, periplasmatic | Sodium [periplasm] + Thymidine [periplasm] → Sodium [cytosol] + Thymidine [cytosol] | several | - | - | -
TLF_A_1Atepp: beta-glucuronidase reaction product export Tolfenamic Acid 1A, periplasmatic | Tolfenamic Acid 1A [cytosol] → Tolfenamic Acid 1A [periplasm] | several | - | - | -
TLF_A_1Atex: Tolfenamic Acid 1A diffusion extracellular to periplasm | Tolfenamic Acid 1A [extracellular space] ⇌ Tolfenamic Acid 1A [periplasm] | several | - | - | -
TLF_A_1Btepp: beta-glucuronidase reaction product export Tolfenamic Acid 1B, periplasmatic | Tolfenamic Acid 1B [cytosol] → Tolfenamic Acid 1B [periplasm] | several | - | - | -
TLF_A_1Btex: Tolfenamic Acid 1B diffusion extracellular to periplasm | Tolfenamic Acid 1B [extracellular space] ⇌ Tolfenamic Acid 1B [periplasm] | several | - | - | -
TLF_A_1Xtepp: beta-glucuronidase reaction product export Tolfenamic Acid 1X, periplasmatic | Tolfenamic Acid 1X [cytosol] → Tolfenamic Acid 1X [periplasm] | several | - | - | -
TLF_A_1Xtex: Tolfenamic Acid 1X diffusion extracellular to periplasm | Tolfenamic Acid 1X [extracellular space] ⇌ Tolfenamic Acid 1X [periplasm] | several | - | - | -
TLF_A_2Atepp: beta-glucuronidase reaction product export Tolfenamic Acid 2A, periplasmatic | Tolfenamic Acid 2A [cytosol] → Tolfenamic Acid 2A [periplasm] | several | - | - | -
TLF_A_2Atex: Tolfenamic Acid 2A diffusion extracellular to periplasm | Tolfenamic Acid 2A [extracellular space] ⇌ Tolfenamic Acid 2A [periplasm] | several | - | - | -
TLF_A_2tepp: beta-glucuronidase reaction product export Tolfenamic Acid 2, periplasmatic | Tolfenamic Acid 2 [cytosol] → Tolfenamic Acid 2 [periplasm] | several | - | - | -
TLF_A_2tex: Tolfenamic Acid 2 diffusion extracellular to periplasm | Tolfenamic Acid 2 [extracellular space] ⇌ Tolfenamic Acid 2 [periplasm] | several | - | - | -
TLF_A_3tepp: beta-glucuronidase reaction product export Tolfenamic Acid 3, periplasmatic | Tolfenamic Acid 3 [cytosol] → Tolfenamic Acid 3 [periplasm] | several | - | - | -
TLF_A_3tex: Tolfenamic Acid 3 diffusion extracellular to periplasm | Tolfenamic Acid 3 [extracellular space] ⇌ Tolfenamic Acid 3 [periplasm] | several | - | - | -
TLF_A_4tepp: beta-glucuronidase reaction product export Tolfenamic Acid 4, periplasmatic | Tolfenamic Acid 4 [cytosol] → Tolfenamic Acid 4 [periplasm] | several | - | - | -
TLF_A_4tex: Tolfenamic Acid 4 diffusion extracellular to periplasm | Tolfenamic Acid 4 [extracellular space] ⇌ Tolfenamic Acid 4 [periplasm] | several | - | - | -
TLF_A_M1tex: N-(2-Hydroxymethyl-3-Chlorophenyl)-Anthranilic Acid  diffusion extracellular to periplasm | N-(2-Hydroxymethyl-3-Chlorophenyl)-Anthranilic Acid [extracellular space] ⇌ N-(2-Hydroxymethyl-3-Chlorophenyl)-Anthranilic Acid [periplasm] | several | - | - | -
TLF_A_M1t2pp: Glucuronate transport in via proton symport N-(2-Hydroxymethyl-3-Chlorophenyl)-Anthranilic Acid, periplasmatic | H+ [periplasm] + N-(2-Hydroxymethyl-3-Chlorophenyl)-Anthranilic Acid [periplasm] → H+ [cytosol] + N-(2-Hydroxymethyl-3-Chlorophenyl)-Anthranilic Acid [cytosol] | several | - | - | -
TLF_A_M2tex: N-(2-Hydroxymethyl-3-Chloro-4-Hydroxyphenyl)-Anthranilic Acid  diffusion extracellular to periplasm | N-(2-Hydroxymethyl-3-Chloro-4-Hydroxyphenyl)-Anthranilic Acid [extracellular space] ⇌ N-(2-Hydroxymethyl-3-Chloro-4-Hydroxyphenyl)-Anthranilic Acid [periplasm] | several | - | - | -
TLF_A_M2t2pp: Glucuronate transport in via proton symport N-(2-Hydroxymethyl-3-Chloro-4-Hydroxyphenyl)-Anthranilic Acid, periplasmatic | H+ [periplasm] + N-(2-Hydroxymethyl-3-Chloro-4-Hydroxyphenyl)-Anthranilic Acid [periplasm] → H+ [cytosol] + N-(2-Hydroxymethyl-3-Chloro-4-Hydroxyphenyl)-Anthranilic Acid [cytosol] | several | - | - | -
TLF_A_M3tex: N-(2-Formyl-3-Chlorophenyl) Anthranilic Acid  diffusion extracellular to periplasm | N-(2-Formyl-3-Chlorophenyl) Anthranilic Acid [extracellular space] ⇌ N-(2-Formyl-3-Chlorophenyl) Anthranilic Acid [periplasm] | several | - | - | -
TLF_A_M3t2pp: Glucuronate transport in via proton symport N-(2-Formyl-3-Chlorophenyl) Anthranilic Acid, periplasmatic | H+ [periplasm] + N-(2-Formyl-3-Chlorophenyl) Anthranilic Acid [periplasm] → H+ [cytosol] + N-(2-Formyl-3-Chlorophenyl) Anthranilic Acid [cytosol] | several | - | - | -
TLF_A_M4Atex: Tolfenamic Acid M4A diffusion extracellular to periplasm | Tolfenamic Acid M4A [extracellular space] ⇌ Tolfenamic Acid M4A [periplasm] | several | - | - | -
TLF_A_M4At2pp: Glucuronate transport in via proton symport Tolfenamic Acid M4A, periplasmatic | H+ [periplasm] + Tolfenamic Acid M4A [periplasm] → H+ [cytosol] + Tolfenamic Acid M4A [cytosol] | several | - | - | -
TLF_A_M4tex: N-(2-Methyl-3- Chloro-4-Hydroxyphenyl)-Anthranilic Acid  diffusion extracellular to periplasm | N-(2-Methyl-3- Chloro-4-Hydroxyphenyl)-Anthranilic Acid [extracellular space] ⇌ N-(2-Methyl-3- Chloro-4-Hydroxyphenyl)-Anthranilic Acid [periplasm] | several | - | - | -
TLF_A_M4t2pp: Glucuronate transport in via proton symport N-(2-Methyl-3- Chloro-4-Hydroxyphenyl)-Anthranilic Acid, periplasmatic | H+ [periplasm] + N-(2-Methyl-3- Chloro-4-Hydroxyphenyl)-Anthranilic Acid [periplasm] → H+ [cytosol] + N-(2-Methyl-3- Chloro-4-Hydroxyphenyl)-Anthranilic Acid [cytosol] | several | - | - | -
TLF_A_M5Atex: Tolfenamic Acid M5A diffusion extracellular to periplasm | Tolfenamic Acid M5A [extracellular space] ⇌ Tolfenamic Acid M5A [periplasm] | several | - | - | -
TLF_A_M5At2pp: Glucuronate transport in via proton symport Tolfenamic Acid M5A, periplasmatic | H+ [periplasm] + Tolfenamic Acid M5A [periplasm] → H+ [cytosol] + Tolfenamic Acid M5A [cytosol] | several | - | - | -
TLF_A_M5Btex: Tolfenamic Acid M5B diffusion extracellular to periplasm | Tolfenamic Acid M5B [extracellular space] ⇌ Tolfenamic Acid M5B [periplasm] | several | - | - | -
TLF_A_M5Bt2pp: Glucuronate transport in via proton symport Tolfenamic Acid M5B, periplasmatic | H+ [periplasm] + Tolfenamic Acid M5B [periplasm] → H+ [cytosol] + Tolfenamic Acid M5B [cytosol] | several | - | - | -
TLF_A_M5tex: N-(2-Methyl-3-Chloro-5-Hydroxyphenyl)-Anthranilic Acid  diffusion extracellular to periplasm | N-(2-Methyl-3-Chloro-5-Hydroxyphenyl)-Anthranilic Acid [extracellular space] ⇌ N-(2-Methyl-3-Chloro-5-Hydroxyphenyl)-Anthranilic Acid [periplasm] | several | - | - | -
TLF_A_M5t2pp: Glucuronate transport in via proton symport N-(2-Methyl-3-Chloro-5-Hydroxyphenyl)-Anthranilic Acid, periplasmatic | H+ [periplasm] + N-(2-Methyl-3-Chloro-5-Hydroxyphenyl)-Anthranilic Acid [periplasm] → H+ [cytosol] + N-(2-Methyl-3-Chloro-5-Hydroxyphenyl)-Anthranilic Acid [cytosol] | several | - | - | -
TLF_A_M5tepp: beta-glucuronidase reaction product export N-(2-Methyl-3-Chloro-5-Hydroxyphenyl)-Anthranilic Acid, periplasmatic | N-(2-Methyl-3-Chloro-5-Hydroxyphenyl)-Anthranilic Acid [cytosol] → N-(2-Methyl-3-Chloro-5-Hydroxyphenyl)-Anthranilic Acid [periplasm] | several | - | - | -
TLF_A_M6tex: N-(2-Carboxy-3-Chlorophenyl)-Anthranilic Acid  diffusion extracellular to periplasm | N-(2-Carboxy-3-Chlorophenyl)-Anthranilic Acid [extracellular space] ⇌ N-(2-Carboxy-3-Chlorophenyl)-Anthranilic Acid [periplasm] | several | - | - | -
TLF_A_M6t2pp: Glucuronate transport in via proton symport N-(2-Carboxy-3-Chlorophenyl)-Anthranilic Acid, periplasmatic | H+ [periplasm] + N-(2-Carboxy-3-Chlorophenyl)-Anthranilic Acid [periplasm] → H+ [cytosol] + N-(2-Carboxy-3-Chlorophenyl)-Anthranilic Acid [cytosol] | several | - | - | -
TLF_A_M9tex: N-(2-Methyl-3-Chloro-4-Metoxyphenyl)-Anthranilic Acid  diffusion extracellular to periplasm | N-(2-Methyl-3-Chloro-4-Metoxyphenyl)-Anthranilic Acid [extracellular space] ⇌ N-(2-Methyl-3-Chloro-4-Metoxyphenyl)-Anthranilic Acid [periplasm] | several | - | - | -
TLF_A_M9t2pp: Glucuronate transport in via proton symport N-(2-Methyl-3-Chloro-4-Metoxyphenyl)-Anthranilic Acid, periplasmatic | H+ [periplasm] + N-(2-Methyl-3-Chloro-4-Metoxyphenyl)-Anthranilic Acid [periplasm] → H+ [cytosol] + N-(2-Methyl-3-Chloro-4-Metoxyphenyl)-Anthranilic Acid [cytosol] | several | - | - | -
TLF_Atepp: beta-glucuronidase reaction product export Tolfenamic Acid, periplasmatic | Tolfenamic Acid [cytosol] → Tolfenamic Acid [periplasm] | several | - | - | -
TLF_Atex: Tolfenamic Acid diffusion extracellular to periplasm | Tolfenamic Acid [extracellular space] ⇌ Tolfenamic Acid [periplasm] | several | - | - | -
TLMS_GLCtex: Telmisartan Glucuronide diffusion extracellular to periplasm | Telmisartan Glucuronide [extracellular space] ⇌ Telmisartan Glucuronide [periplasm] | several | - | - | -
TLMS_GLCt2pp: Glucuronate transport in via proton symport Telmisartan Glucuronide, periplasmatic | H+ [periplasm] + Telmisartan Glucuronide [periplasm] → H+ [cytosol] + Telmisartan Glucuronide [cytosol] | several | - | - | -
TLMStepp: beta-glucuronidase reaction product export Telmisartan, periplasmatic | Telmisartan [cytosol] → Telmisartan [periplasm] | several | - | - | -
TLMStex: Telmisartan diffusion extracellular to periplasm | Telmisartan [extracellular space] ⇌ Telmisartan [periplasm] | several | - | - | -
TMACMPtepp: beta-glucuronidase reaction product export thiomethyl-conjugate-acetaminophen, periplasmatic | thiomethyl-conjugate-acetaminophen [cytosol] → thiomethyl-conjugate-acetaminophen [periplasm] | several | - | - | -
TMACMPtex: thiomethyl-conjugate-acetaminophen diffusion extracellular to periplasm | thiomethyl-conjugate-acetaminophen [extracellular space] ⇌ thiomethyl-conjugate-acetaminophen [periplasm] | several | - | - | -
TMAOtex: Trimethylamine N-oxide diffusion extracellular to periplasm | Trimethylamine N-oxide [extracellular space] ⇌ Trimethylamine N-oxide [periplasm] | several | - | - | -
TMAtex: trimethylamine diffusion extracellular to periplasm | trimethylamine [extracellular space] ⇌ trimethylamine [periplasm] | several | - | - | -
TOLCP_AC_GLCtex: Tolcapone N-Acetyl Amino Glucuronide diffusion extracellular to periplasm | Tolcapone N-Acetyl Amino Glucuronide [extracellular space] ⇌ Tolcapone N-Acetyl Amino Glucuronide [periplasm] | several | - | - | -
TOLCP_AC_GLCt2pp: Glucuronate transport in via proton symport Tolcapone N-Acetyl Amino Glucuronide, periplasmatic | H+ [periplasm] + Tolcapone N-Acetyl Amino Glucuronide [periplasm] → H+ [cytosol] + Tolcapone N-Acetyl Amino Glucuronide [cytosol] | several | - | - | -
TOLCP_ACtepp: beta-glucuronidase reaction product export Tolcapone N-Acetyl Amino Metabolite, periplasmatic | Tolcapone N-Acetyl Amino Metabolite [cytosol] → Tolcapone N-Acetyl Amino Metabolite [periplasm] | several | - | - | -
TOLCP_ACtex: Tolcapone N-Acetyl Amino Metabolite diffusion extracellular to periplasm | Tolcapone N-Acetyl Amino Metabolite [extracellular space] ⇌ Tolcapone N-Acetyl Amino Metabolite [periplasm] | several | - | - | -
TOLCP_AM_GLCtex: Tolcapone Amine Glucuronide diffusion extracellular to periplasm | Tolcapone Amine Glucuronide [extracellular space] ⇌ Tolcapone Amine Glucuronide [periplasm] | several | - | - | -
TOLCP_AM_GLCt2pp: Glucuronate transport in via proton symport Tolcapone Amine Glucuronide, periplasmatic | H+ [periplasm] + Tolcapone Amine Glucuronide [periplasm] → H+ [cytosol] + Tolcapone Amine Glucuronide [cytosol] | several | - | - | -
TOLCP_AMtepp: beta-glucuronidase reaction product export Tolcapone Amine Derivative, periplasmatic | Tolcapone Amine Derivative [cytosol] → Tolcapone Amine Derivative [periplasm] | several | - | - | -
TOLCP_AMtex: Tolcapone Amine Derivative diffusion extracellular to periplasm | Tolcapone Amine Derivative [extracellular space] ⇌ Tolcapone Amine Derivative [periplasm] | several | - | - | -
TOLCP_GLCtex: Tolcapone 3-Beta-D-Glucuronide diffusion extracellular to periplasm | Tolcapone 3-Beta-D-Glucuronide [extracellular space] ⇌ Tolcapone 3-Beta-D-Glucuronide [periplasm] | several | - | - | -
TOLCP_GLCt2pp: Glucuronate transport in via proton symport Tolcapone 3-Beta-D-Glucuronide, periplasmatic | H+ [periplasm] + Tolcapone 3-Beta-D-Glucuronide [periplasm] → H+ [cytosol] + Tolcapone 3-Beta-D-Glucuronide [cytosol] | several | - | - | -
TOLCPtepp: beta-glucuronidase reaction product export Tolcapone?Ñ?è, periplasmatic | Tolcapone [cytosol] → Tolcapone [periplasm] | several | - | - | -
TOLCPtex: Tolcapone?Ñ?è diffusion extracellular to periplasm | Tolcapone [extracellular space] ⇌ Tolcapone [periplasm] | several | - | - | -
TPNOHtepp: beta-glucuronidase reaction product export Tempol Hydroxylamine, periplasmatic | Tempol Hydroxylamine [cytosol] → Tempol Hydroxylamine [periplasm] | several | - | - | -
TPNOHtex: Tempol Hydroxylamine diffusion extracellular to periplasm | Tempol Hydroxylamine [extracellular space] ⇌ Tempol Hydroxylamine [periplasm] | several | - | - | -
TPNO_1GLC_4Gtex: Tempol 1-O-Glucuronide And 4-O-Glucoside diffusion extracellular to periplasm | Tempol 1-O-Glucuronide And 4-O-Glucoside [extracellular space] ⇌ Tempol 1-O-Glucuronide And 4-O-Glucoside [periplasm] | several | - | - | -
TPNO_1GLC_4Gt2pp: Glucuronate transport in via proton symport Tempol 1-O-Glucuronide And 4-O-Glucoside, periplasmatic | H+ [periplasm] + Tempol 1-O-Glucuronide And 4-O-Glucoside [periplasm] → H+ [cytosol] + Tempol 1-O-Glucuronide And 4-O-Glucoside [cytosol] | several | - | - | -
TPNO_4GLCtex: Tempol 4-O-Glucuronide diffusion extracellular to periplasm | Tempol 4-O-Glucuronide [extracellular space] ⇌ Tempol 4-O-Glucuronide [periplasm] | several | - | - | -
TPNO_4GLCt2pp: Glucuronate transport in via proton symport Tempol 4-O-Glucuronide, periplasmatic | H+ [periplasm] + Tempol 4-O-Glucuronide [periplasm] → H+ [cytosol] + Tempol 4-O-Glucuronide [cytosol] | several | - | - | -
TPNO_4Gtepp: beta-glucuronidase reaction product export Tempol 4-O-Glucoside, periplasmatic | Tempol 4-O-Glucoside [cytosol] → Tempol 4-O-Glucoside [periplasm] | several | - | - | -
TPNO_4Gtex: Tempol 4-O-Glucoside diffusion extracellular to periplasm | Tempol 4-O-Glucoside [extracellular space] ⇌ Tempol 4-O-Glucoside [periplasm] | several | - | - | -
TREtex: Trehalose diffusion extracellular to periplasm | Trehalose [extracellular space] ⇌ Trehalose [periplasm] | several | - | - | -
TREptspp: trehalose transport via PEP:Pyr PTS, periplasmatic | Phosphoenolpyruvate [cytosol] + Trehalose [periplasm] → Pyruvate [cytosol] + alpha,alpha-Trehalose 6-phosphate [cytosol] | several | 2.7.1.69 | - | -
TRP_Ltex: L-tryptophan diffusion extracellular to periplasm | L-tryptophan [extracellular space] ⇌ L-tryptophan [periplasm] | several | - | - | -
TRPt2rpp: L-tryptophan reversible transport via proton symport, periplasmatic | H+ [periplasm] + L-tryptophan [periplasm] ⇌ H+ [cytosol] + L-tryptophan [cytosol] | several | - | - | -
TSACMGLUCtex: thiomethyl-sulphoxide-acetaminophen-glucuronide diffusion extracellular to periplasm | thiomethyl-sulphoxide-acetaminophen-glucuronide [extracellular space] ⇌ thiomethyl-sulphoxide-acetaminophen-glucuronide [periplasm] | several | - | - | -
TSACMGLUCt2pp: Glucuronate transport in via proton symport thiomethyl-sulphoxide-acetaminophen-glucuronide, periplasmatic | H+ [periplasm] + thiomethyl-sulphoxide-acetaminophen-glucuronide [periplasm] → H+ [cytosol] + thiomethyl-sulphoxide-acetaminophen-glucuronide [cytosol] | several | - | - | -
TSULtex: thiosulfate(2-) diffusion extracellular to periplasm | thiosulfate(2-) [extracellular space] ⇌ thiosulfate(2-) [periplasm] | several | - | - | -
TSULabcpp: thiosulfate transport via ABC system, periplasmatic | ATP [cytosol] + H2O [cytosol] + thiosulfate(2-) [periplasm] → ADP [cytosol] + H+ [cytosol] + phosphate [cytosol] + thiosulfate(2-) [cytosol] | several | 3.6.3.25 | - | -
TTDCAtex: tetradecanoate (n-C14:0) diffusion extracellular to periplasm | tetradecanoate (n-C14:0) [extracellular space] ⇌ tetradecanoate (n-C14:0) [periplasm] | several | - | - | -
TTDCAt2pp: Tetradecanoate transport via proton symport, periplasmatic | H+ [periplasm] + tetradecanoate (n-C14:0) [periplasm] → H+ [cytosol] + tetradecanoate (n-C14:0) [cytosol] | several | - | - | -
TYR_Ltex: L-tyrosine diffusion extracellular to periplasm | L-tyrosine [extracellular space] ⇌ L-tyrosine [periplasm] | several | - | - | -
TYRt2rpp: L-tyrosine reversible transport via proton symport, periplasmatic | H+ [periplasm] + L-tyrosine [periplasm] ⇌ H+ [cytosol] + L-tyrosine [cytosol] | several | - | - | -
URAtex: uracil diffusion extracellular to periplasm | uracil [extracellular space] ⇌ uracil [periplasm] | several | - | - | -
URAt2pp: uracil transport in via proton symport, periplasmatic | H+ [periplasm] + uracil [periplasm] → H+ [cytosol] + uracil [cytosol] | several | - | - | -
UREAtex: Urea diffusion extracellular to periplasm | Urea [extracellular space] ⇌ Urea [periplasm] | several | - | - | -
UREAtpp: Urea Transport via Facilitate Diffusion, periplasmatic | Urea [periplasm] ⇌ Urea [cytosol] | several | - | - | -
URItex: Uridine diffusion extracellular to periplasm | Uridine [extracellular space] ⇌ Uridine [periplasm] | several | - | - | -
URIt2rpp: Uridine Transport in via Proton Symport Reversible, periplasmatic | H+ [periplasm] + Uridine [periplasm] ⇌ H+ [cytosol] + Uridine [cytosol] | several | - | - | -
URIt4pp: Uridine Transport in via Sodium Symport, periplasmatic | Sodium [periplasm] + Uridine [periplasm] → Sodium [cytosol] + Uridine [cytosol] | several | - | - | -
VAL_Ltex: L-valine diffusion extracellular to periplasm | L-valine [extracellular space] ⇌ L-valine [periplasm] | several | - | - | -
VALabcpp: L-valine transport via ABC system, periplasmatic | ATP [cytosol] + H2O [cytosol] + L-valine [periplasm] → ADP [cytosol] + H+ [cytosol] + phosphate [cytosol] + L-valine [cytosol] | several | - | - | -
VALt2rpp: L-valine reversible transport via proton symport, periplasmatic | H+ [periplasm] + L-valine [periplasm] ⇌ H+ [cytosol] + L-valine [cytosol] | several | - | - | -
XANtex: Xanthine diffusion extracellular to periplasm | Xanthine [extracellular space] ⇌ Xanthine [periplasm] | several | - | - | -
XANt2pp: xanthine transport in via proton symport, periplasmatic | H+ [periplasm] + Xanthine [periplasm] → H+ [cytosol] + Xanthine [cytosol] | several | - | - | -
XTSNtex: xanthosine diffusion extracellular to periplasm | xanthosine [extracellular space] ⇌ xanthosine [periplasm] | several | - | - | -
XTSNt2rpp: Xanthosine transport via proton symport (periplasm), periplasmatic | H+ [periplasm] + xanthosine [periplasm] ⇌ H+ [cytosol] + xanthosine [cytosol] | several | - | - | -
XYL_Dtex: aldehydo-D-xylose diffusion extracellular to periplasm | aldehydo-D-xylose [extracellular space] ⇌ aldehydo-D-xylose [periplasm] | several | - | - | -
XYLabcpp: D-xylose transport via ABC system, periplasmatic | ATP [cytosol] + H2O [cytosol] + aldehydo-D-xylose [periplasm] → ADP [cytosol] + H+ [cytosol] + phosphate [cytosol] + aldehydo-D-xylose [cytosol] | several | - | - | -
XYLtpp: D-Xylose Reversible Transport, periplasmatic | aldehydo-D-xylose [periplasm] ⇌ aldehydo-D-xylose [cytosol] | several | - | - | -
ZN2tex: Zinc diffusion extracellular to periplasm | Zinc [extracellular space] ⇌ Zinc [periplasm] | several | - | - | -
ZNabcpp: zinc transport via ABC system, periplasmatic | ATP [cytosol] + H2O [cytosol] + Zinc [periplasm] → ADP [cytosol] + H+ [cytosol] + phosphate [cytosol] + Zinc [cytosol] | several | 3.6.3.5 | - | -